One subsystem of filtered-Reactions.tbl (DriesClose/Validation-PaRMMoSaHN), a genome-scale metabolic model of an organism or community that the file does not name: 7 reactions and 5 genes.

reaction | equation | compartment | EC | gene rule | PMID
acetyl-CoA:2-oxoglutarate C-acetyltransferase (thioester-hydrolysing, carboxymethyl forming) | H+ + CoA + Homocitrate <-> H2O + 2-Oxoglutarate + Acetyl-CoA | cytosol | 2.3.3.14, 4.1.3.21 | - | -
L-2-Aminoadipate:2-oxoglutarate aminotransferase | 2-Oxoglutarate + L-2-Aminoadipate <-> L-Glutamate + 2-Oxoadipate | cytosol | 2.6.1.39 | MAHDIM_00625 or MAHDIM_10410 | -
Isocitrate:NAD+ oxidoreductase (decarboxylating) | NAD + Isocitrate -> CO2 + NADH + 2-Oxoglutarate | cytosol | 1.1.1.87, 1.1.1.286 | MAHDIM_03780 or MAHDIM_06870 | -
(1R,2S)-1-hydroxybutane-1,2,4-tricarboxylate:NAD+ oxidoreductase (decarboxylating) | NAD + Homoisocitrate -> CO2 + NADH + 2-Oxoadipate | cytosol | 1.1.1.87, 1.1.1.286 | MAHDIM_03780 or MAHDIM_06870 | -
Homoisocitrate hydro-lyase | Homoisocitrate <-> H2O + cis-Homoaconitate | cytosol | 4.2.1.36 | MAHDIM_06875 | -
Isocitrate:NAD+ oxidoreductase (decarboxylating) | NAD + D-threo-Isocitric acid -> CO2 + NADH + 2-Oxoglutarate | cytosol | 1.1.1.87, 1.1.1.286 | MAHDIM_03780 or MAHDIM_06870 | -
Isocitrate:NAD+ oxidoreductase (decarboxylating) | NAD + D-erythro-Isocitric acid -> CO2 + NADH + 2-Oxoglutarate | cytosol | 1.1.1.87, 1.1.1.286 | MAHDIM_03780 or MAHDIM_06870 | -

Subsystem: L-lysine biosynthesis V